model_Lplantarum_diamond_auto (BioSystemsUM/merlinv4_paper): Metabolic pathways (part 3 of 3)
Organism: Lactiplantibacillus plantarum WCFS1
565 reactions and 427 genes.

reaction | equation | compartment | EC | gene rule | PMID
cis-3-Chloroallyl aldehyde + H2O <=> cis-3-Chloroacrylic acid + 2 H+ | H2O + cis-3-Chloroallyl aldehyde <=> 2 H+ + cis-3-Chloroacrylic acid | inside | 1.2.1.3 | lp_1665 | -
1-(5-Phospho-D-ribosyl)-ATP + H2O <=> Phosphoribosyl-AMP + Diphosphate | H2O + 1-(5-Phospho-D-ribosyl)-ATP <=> Diphosphate + Phosphoribosyl-AMP | inside | 3.6.1.31 | lp_2552 | -
Phosphoribosyl-AMP + H2O <=> 5-(5-Phospho-D-ribosylaminoformimino)-1-(5-phosphoribosyl)-imidazole-4-carboxamide | H2O + Phosphoribosyl-AMP <=> 5-(5-Phospho-D-ribosylaminoformimino)-1-(5-phosphoribosyl)-imidazole-4-carboxamide | inside | 3.5.4.19 | lp_2553 | -
5-(5-Phospho-D-ribosylaminoformimino)-1-(5-phosphoribosyl)-imidazole-4-carboxamide <=> N-(5'-Phospho-D-1'-ribulosylformimino)-5-amino-1-(5''-phospho-D-ribosyl)-4-imidazolecarboxamide | 5-(5-Phospho-D-ribosylaminoformimino)-1-(5-phosphoribosyl)-imidazole-4-carboxamide <=> N-(5'-Phospho-D-1'-ribulosylformimino)-5-amino-1-(5''-phospho-D-ribosyl)-4-imidazolecarboxamide | inside | 5.3.1.16 | lp_2556 | -
(2R,3R)-3-Methylglutamyl-5-semialdehyde-N6-lysine <=> L-Pyrrolysine + H2O | (2R,3R)-3-Methylglutamyl-5-semialdehyde-N6-lysine <=> H2O + L-Pyrrolysine | inside | - | - | -
Butyryl-[acp] + NAD+ <=> But-2-enoyl-[acyl-carrier protein] + NADH + H+ | Butyryl-[acp] + NAD+ <=> H+ + But-2-enoyl-[acyl-carrier protein] + NADH | inside | 1.3.1.9 | lp_0912 or lp_1681 | -
(3R)-3-Hydroxybutanoyl-[acyl-carrier protein] <=> But-2-enoyl-[acyl-carrier protein] + H2O | (3R)-3-Hydroxybutanoyl-[acyl-carrier protein] <=> H2O + But-2-enoyl-[acyl-carrier protein] | inside | 4.2.1.59, 2.3.1.86, 2.3.1.85 | lp_1670 | -
(3R)-3-Hydroxydecanoyl-[acyl-carrier protein] + NADP+ <=> 3-Oxodecanoyl-[acp] + NADPH | NADP+ + (3R)-3-Hydroxydecanoyl-[acyl-carrier protein] <=> NADPH + 3-Oxodecanoyl-[acp] | inside | 1.1.1.100, 2.3.1.86, 2.3.1.85 | lp_3033 or lp_1674 or lp_3657 or lp_3500 or lp_3623 | -
(E)-Phenylacetaldoxime <=> (Z)-Phenylacetaldehyde oxime | (E)-Phenylacetaldoxime <=> (Z)-Phenylacetaldehyde oxime | inside | 1.14.14.44 | - | -
(1R,6R)-1,4,5,5a,6,9-Hexahydrophenazine-1,6-dicarboxylate + Oxygen <=> (1R,10aS)-1,4,10,10a-Tetrahydrophenazine-1-carboxylate + Hydrogen peroxide + CO2 | Oxygen + (1R,6R)-1,4,5,5a,6,9-Hexahydrophenazine-1,6-dicarboxylate <=> (1R,10aS)-1,4,10,10a-Tetrahydrophenazine-1-carboxylate + Hydrogen peroxide + CO2 | inside | - | - | -
ATP + (R)-Mevalonate <=> ADP + (R)-5-Phosphomevalonate | ATP + (R)-Mevalonate <=> ADP + (R)-5-Phosphomevalonate | inside | 2.7.1.36 | lp_1735 | -
ATP + (R)-5-Phosphomevalonate <=> ADP + (R)-5-Diphosphomevalonate | ATP + (R)-5-Phosphomevalonate <=> ADP + (R)-5-Diphosphomevalonate | inside | 2.7.4.2 | lp_1733 | -
ATP + (R)-5-Diphosphomevalonate <=> ADP + Orthophosphate + Isopentenyl diphosphate + CO2 | ATP + (R)-5-Diphosphomevalonate <=> ADP + Isopentenyl diphosphate + Orthophosphate + CO2 | inside | 4.1.1.33 | lp_1734 | -
Geranyl diphosphate + Isopentenyl diphosphate <=> Diphosphate + trans,trans-Farnesyl diphosphate | Isopentenyl diphosphate + Geranyl diphosphate <=> Diphosphate + trans,trans-Farnesyl diphosphate | inside | 2.5.1.10 | lp_1602 | -
2 trans,trans-Farnesyl diphosphate <=> Diphosphate + Presqualene diphosphate | 2 trans,trans-Farnesyl diphosphate <=> Diphosphate + Presqualene diphosphate | inside | 2.5.1.21, 2.5.1.96, 2.5.1.103 | lp_3263 | -
trans,trans-Farnesyl diphosphate + Isopentenyl diphosphate <=> Diphosphate + Geranylgeranyl diphosphate | trans,trans-Farnesyl diphosphate + Isopentenyl diphosphate <=> Diphosphate + Geranylgeranyl diphosphate | inside | 2.5.1.29 | lp_1602 | -
Isopentenyl diphosphate <=> Dimethylallyl diphosphate | Isopentenyl diphosphate <=> Dimethylallyl diphosphate | inside | 5.3.3.2 | lp_1732 | -
Dimethylallyl diphosphate + Isopentenyl diphosphate <=> Diphosphate + Geranyl diphosphate | Dimethylallyl diphosphate + Isopentenyl diphosphate <=> Diphosphate + Geranyl diphosphate | inside | 2.5.1.1 | lp_1602 | -
(E)-2-Methylpropanal oxime <=> (Z)-2-Methylpropanal oxime | (E)-2-Methylpropanal oxime <=> (Z)-2-Methylpropanal oxime | inside | 1.14.14.41 | - | -
Strictosidine aglycone <=> Dialdehyde | Strictosidine aglycone <=> Dialdehyde | inside | - | - | -
Dialdehyde + H+ <=> 4,21-Dehydrocorynantheine aldehyde + H2O | H+ + Dialdehyde <=> H2O + 4,21-Dehydrocorynantheine aldehyde | inside | - | - | -
4,21-Dehydrocorynantheine aldehyde <=> 4,21-Dehydrogeissoschizine | 4,21-Dehydrocorynantheine aldehyde <=> 4,21-Dehydrogeissoschizine | inside | - | - | -
4,21-Dehydrogeissoschizine <=> Cathenamine | 4,21-Dehydrogeissoschizine <=> Cathenamine | inside | - | - | -
(3R)-3-Hydroxydecanoyl-[acyl-carrier protein] <=> trans-Dec-2-enoyl-[acp] + H2O | (3R)-3-Hydroxydecanoyl-[acyl-carrier protein] <=> H2O + trans-Dec-2-enoyl-[acp] | inside | 4.2.1.59, 2.3.1.86, 2.3.1.85 | lp_1670 | -
Decanoyl-[acp] + NAD+ <=> trans-Dec-2-enoyl-[acp] + NADH + H+ | Decanoyl-[acp] + NAD+ <=> H+ + NADH + trans-Dec-2-enoyl-[acp] | inside | 1.3.1.9 | lp_0912 or lp_1681 | -
2-Amino-3-oxo-4-phosphonooxybutyrate <=> 3-Amino-2-oxopropyl phosphate + CO2 | 2-Amino-3-oxo-4-phosphonooxybutyrate <=> 3-Amino-2-oxopropyl phosphate + CO2 | inside | 1.1.1.262 | - | -
2-Deoxy-D-ribose 5-phosphate + ADP <=> Deoxyribose + ATP | ADP + 2-Deoxy-D-ribose 5-phosphate <=> Deoxyribose + ATP | inside | 2.7.1.229, 2.7.1.15 | lp_3660 | -
ATP + L-Xylulose <=> ADP + L-Xylulose 1-phosphate | L-Xylulose + ATP <=> ADP + L-Xylulose 1-phosphate | inside | 2.7.1.5 | lp_3595 | -
Acyl-[acyl-carrier protein] + Orthophosphate <=> Acyl phosphate + Acyl-carrier protein | Acyl-[acyl-carrier protein] + Orthophosphate <=> Acyl-carrier protein + Acyl phosphate | inside | 2.3.1.274 | lp_1628 | -
Tetradecanoyl-[acp] + H2O <=> Acyl-carrier protein + Tetradecanoic acid | H2O + Tetradecanoyl-[acp] <=> Acyl-carrier protein + Tetradecanoic acid | inside | 3.1.2.14 | lp_0708 | -
Dodecanoyl-[acyl-carrier protein] + H2O <=> Acyl-carrier protein + Dodecanoic acid | H2O + Dodecanoyl-[acyl-carrier protein] <=> Acyl-carrier protein + Dodecanoic acid | inside | 3.1.2.21, 3.1.2.14 | lp_0708 | -
Hexadecanoyl-[acp] + H2O <=> Acyl-carrier protein + Hexadecanoic acid | H2O + Hexadecanoyl-[acp] <=> Acyl-carrier protein + Hexadecanoic acid | inside | 3.1.2.14, 2.3.1.85 | lp_0708 | -
Acyl phosphate + sn-Glycerol 3-phosphate <=> 1-Acyl-sn-glycerol 3-phosphate + Orthophosphate | sn-Glycerol 3-phosphate + Acyl phosphate <=> 1-Acyl-sn-glycerol 3-phosphate + Orthophosphate | inside | 2.3.1.275 | lp_1842 | -
Coniferyl aldehyde + CoA + NADP+ <=> Feruloyl-CoA + NADPH + H+ | NADP+ + Coniferyl aldehyde + CoA <=> H+ + NADPH + Feruloyl-CoA | inside | 1.2.1.44 | lp_3098 | -
Hexanoyl-[acp] + NAD+ <=> trans-Hex-2-enoyl-[acp] + NADH + H+ | Hexanoyl-[acp] + NAD+ <=> H+ + trans-Hex-2-enoyl-[acp] + NADH | inside | 1.3.1.9 | lp_0912 or lp_1681 | -
(R)-3-Hydroxyhexanoyl-[acp] <=> trans-Hex-2-enoyl-[acp] + H2O | (R)-3-Hydroxyhexanoyl-[acp] <=> H2O + trans-Hex-2-enoyl-[acp] | inside | 4.2.1.59, 2.3.1.86, 2.3.1.85 | lp_1670 | -
2',3'-Cyclic CMP + H2O <=> 3'-CMP | H2O + 2',3'-Cyclic CMP <=> 3'-CMP | inside | 3.1.4.16 | lp_3400 | -
3'-CMP + H2O <=> Cytidine + Orthophosphate | H2O + 3'-CMP <=> Orthophosphate + Cytidine | inside | 3.1.3.6 | lp_3400 | -
GTP + Cytidine <=> GDP + CMP | GTP + Cytidine <=> CMP + GDP | inside | 2.7.1.48 | lp_1562 | -
ATP + Cytidine <=> ADP + CMP | ATP + Cytidine <=> CMP + ADP | inside | 2.7.1.213, 2.7.1.48 | lp_1562 | -
(Z)-3-Ureidoacrylate peracid + NADH + H+ <=> Ureidoacrylate + NAD+ + H2O | H+ + NADH + (Z)-3-Ureidoacrylate peracid <=> H2O + NAD+ + Ureidoacrylate | inside | - | - | -
2-Carboxy-2,5-dihydro-5-oxofuran-2-acetate <=> 2-Oxo-2,3-dihydrofuran-5-acetate + CO2 | 2-Carboxy-2,5-dihydro-5-oxofuran-2-acetate <=> 2-Oxo-2,3-dihydrofuran-5-acetate + CO2 | inside | 4.1.1.44 | lp_2852 | -
(3R)-3-Hydroxytetradecanoyl-[acyl-carrier protein] <=> trans-Tetradec-2-enoyl-[acp] + H2O | (3R)-3-Hydroxytetradecanoyl-[acyl-carrier protein] <=> H2O + trans-Tetradec-2-enoyl-[acp] | inside | 4.2.1.59, 2.3.1.86, 2.3.1.85 | lp_1670 | -
Tetradecanoyl-[acp] + NAD+ <=> trans-Tetradec-2-enoyl-[acp] + NADH + H+ | Tetradecanoyl-[acp] + NAD+ <=> H+ + trans-Tetradec-2-enoyl-[acp] + NADH | inside | 1.3.1.9 | lp_0912 or lp_1681 | -
(3R)-3-Hydroxyoctanoyl-[acyl-carrier protein] + NADP+ <=> 3-Oxooctanoyl-[acp] + NADPH + H+ | NADP+ + (3R)-3-Hydroxyoctanoyl-[acyl-carrier protein] <=> 3-Oxooctanoyl-[acp] + H+ + NADPH | inside | 1.1.1.100, 2.3.1.86, 2.3.1.85 | lp_3033 or lp_1674 or lp_3657 or lp_3500 or lp_3623 | -
ATP + Pantothenate <=> ADP + D-4'-Phosphopantothenate | Pantothenate + ATP <=> ADP + D-4'-Phosphopantothenate | inside | 2.7.1.33 | lp_0913 | -
Aminoacetone + CO2 <=> L-2-Amino-3-oxobutanoic acid | Aminoacetone + CO2 <=> L-2-Amino-3-oxobutanoic acid | inside | 1.1.1.381 | - | -
L-Threonine + NAD+ <=> L-2-Amino-3-oxobutanoic acid + NADH + H+ | L-Threonine + NAD+ <=> H+ + L-2-Amino-3-oxobutanoic acid + NADH | inside | 1.1.1.103 | lp_3545 | -
(3R)-3-Hydroxyoctanoyl-[acyl-carrier protein] <=> trans-Oct-2-enoyl-[acp] + H2O | (3R)-3-Hydroxyoctanoyl-[acyl-carrier protein] <=> H2O + trans-Oct-2-enoyl-[acp] | inside | 4.2.1.59, 2.3.1.86, 2.3.1.85 | lp_1670 | -
Octanoyl-[acp] + NAD+ <=> trans-Oct-2-enoyl-[acp] + NADH + H+ | NAD+ + Octanoyl-[acp] <=> H+ + NADH + trans-Oct-2-enoyl-[acp] | inside | 1.3.1.9 | lp_0912 or lp_1681 | -
3-Sulfino-L-alanine <=> Hypotaurine + CO2 | 3-Sulfino-L-alanine <=> Hypotaurine + CO2 | inside | 4.1.1.15, 4.1.1.29 | lp_3420 | -
4-(Cytidine 5'-diphospho)-2-C-methyl-D-erythritol + ATP <=> 2-Phospho-4-(cytidine 5'-diphospho)-2-C-methyl-D-erythritol + ADP | 4-(Cytidine 5'-diphospho)-2-C-methyl-D-erythritol + ATP <=> 2-Phospho-4-(cytidine 5'-diphospho)-2-C-methyl-D-erythritol + ADP | inside | 2.7.1.148 | lp_0460 | -
4-Trimethylammoniobutanal + NAD+ + H2O <=> 4-Trimethylammoniobutanoate + NADH + H+ | H2O + NAD+ + 4-Trimethylammoniobutanal <=> H+ + NADH + 4-Trimethylammoniobutanoate | inside | 1.2.1.47, 1.2.1.3 | lp_1665 | -
(R)-3-(3,4-Dihydroxyphenyl)lactate + NAD+ <=> 3-(3,4-Dihydroxyphenyl)pyruvate + NADH + H+ | NAD+ + (R)-3-(3,4-Dihydroxyphenyl)lactate <=> H+ + 3-(3,4-Dihydroxyphenyl)pyruvate + NADH | inside | 1.1.1.237 | lp_1082 | -
(R)-3-(3,4-Dihydroxyphenyl)lactate + NADP+ <=> 3-(3,4-Dihydroxyphenyl)pyruvate + NADPH + H+ | NADP+ + (R)-3-(3,4-Dihydroxyphenyl)lactate <=> H+ + 3-(3,4-Dihydroxyphenyl)pyruvate + NADPH | inside | 1.1.1.237 | lp_1082 | -
Maltodextrin + H2O <=> Maltose | H2O + Maltodextrin <=> Maltose | inside | 3.2.1.133, 3.2.1.2, 3.2.1.1 | lp_0179 | -
Starch <=> Dextrin + Maltose | Starch <=> Dextrin + Maltose | inside | 3.2.1.133, 3.2.1.2, 3.2.1.1 | lp_0179 | -
trans-3-Chloro-2-propene-1-ol + NAD+ <=> trans-3-Chloroallyl aldehyde + NADH + H+ | trans-3-Chloro-2-propene-1-ol + NAD+ <=> H+ + trans-3-Chloroallyl aldehyde + NADH | inside | 1.1.1.1 | lp_3662 or lp_1665 or lp_3054 | -
trans-3-Chloroallyl aldehyde + H2O <=> trans-3-Chloroacrylic acid + 2 H+ | H2O + trans-3-Chloroallyl aldehyde <=> 2 H+ + trans-3-Chloroacrylic acid | inside | 1.2.1.3 | lp_1665 | -
ATP + L-Homoserine <=> ADP + O-Phospho-L-homoserine | ATP + L-Homoserine <=> ADP + O-Phospho-L-homoserine | inside | 2.7.1.39 | lp_0572 | -
O-Phospho-L-homoserine + H2O <=> L-Threonine + Orthophosphate | H2O + O-Phospho-L-homoserine <=> L-Threonine + Orthophosphate | inside | 4.2.3.1 | lp_2758 | -
3-Hydroxyphenylacetate + Oxygen + NADH + H+ <=> 3,4-Dihydroxyphenylacetate + NAD+ + H2O | Oxygen + H+ + NADH + 3-Hydroxyphenylacetate <=> H2O + 3,4-Dihydroxyphenylacetate + NAD+ | inside | 1.14.14.9 | lp_0070 | -
4-Hydroxyphenylacetate + Oxygen + NADH + H+ <=> 3,4-Dihydroxyphenylacetate + NAD+ + H2O | Oxygen + H+ + 4-Hydroxyphenylacetate + NADH <=> H2O + 3,4-Dihydroxyphenylacetate + NAD+ | inside | 1.14.14.9 | lp_0070 | -
Glutathione + Formaldehyde <=> S-(Hydroxymethyl)glutathione | Formaldehyde + Glutathione <=> S-(Hydroxymethyl)glutathione | inside | 4.4.1.22 | - | -
2-Dehydro-3-deoxy-D-arabino-heptonate 7-phosphate <=> 3-Dehydroquinate + Orthophosphate | 2-Dehydro-3-deoxy-D-arabino-heptonate 7-phosphate <=> 3-Dehydroquinate + Orthophosphate | inside | 4.2.3.4 | lp_1086 | -
3-Dehydroquinate <=> 3-Dehydroshikimate + H2O | 3-Dehydroquinate <=> H2O + 3-Dehydroshikimate | inside | 4.2.1.10 | lp_3493 | -
Shikimate + NADP+ <=> 3-Dehydroshikimate + NADPH + H+ | Shikimate + NADP+ <=> H+ + NADPH + 3-Dehydroshikimate | inside | 1.1.1.282, 1.1.1.25 | lp_1084 or lp_3498 or lp_3499 or lp_3494 | -
ATP + Thiamine <=> AMP + Thiamin diphosphate | ATP + Thiamine <=> AMP + Thiamin diphosphate | inside | 2.7.6.2 | lp_1622 | -
Thiamin diphosphate + ADP <=> Thiamin triphosphate + AMP | Thiamin diphosphate + ADP <=> Thiamin triphosphate + AMP | inside | 2.7.4.3 | lp_1058 | -
Thiamin diphosphate + H2O <=> Thiamin monophosphate + Orthophosphate | H2O + Thiamin diphosphate <=> Thiamin monophosphate + Orthophosphate | inside | 3.6.1.15 | lp_3382 | -
4-Amino-5-hydroxymethyl-2-methylpyrimidine diphosphate + 2-(2-Carboxy-4-methylthiazol-5-yl)ethyl phosphate <=> Thiamin monophosphate + Diphosphate + CO2 | 4-Amino-5-hydroxymethyl-2-methylpyrimidine diphosphate + 2-(2-Carboxy-4-methylthiazol-5-yl)ethyl phosphate <=> Diphosphate + Thiamin monophosphate + CO2 | inside | 2.5.1.3 | lp_0115 | -
4-Amino-5-hydroxymethyl-2-methylpyrimidine diphosphate + 4-Methyl-5-(2-phosphooxyethyl)thiazole <=> Diphosphate + Thiamin monophosphate | 4-Methyl-5-(2-phosphooxyethyl)thiazole + 4-Amino-5-hydroxymethyl-2-methylpyrimidine diphosphate <=> Diphosphate + Thiamin monophosphate | inside | 2.5.1.3 | lp_0115 | -
ATP + Pyridoxamine <=> ADP + Pyridoxamine phosphate | ATP + Pyridoxamine <=> ADP + Pyridoxamine phosphate | inside | 2.7.1.35 | lp_0863 | -
Pyridoxamine phosphate + H2O + Oxygen <=> Pyridoxal phosphate + Ammonia + Hydrogen peroxide | H2O + Oxygen + Pyridoxamine phosphate <=> Ammonia + Pyridoxal phosphate + Hydrogen peroxide | inside | 1.4.3.5 | lp_0030 | -
Pyridoxine phosphate + Oxygen <=> Hydrogen peroxide + Pyridoxal phosphate | Oxygen + Pyridoxine phosphate <=> Pyridoxal phosphate + Hydrogen peroxide | inside | 1.4.3.5 | lp_0030 | -
Indole-3-acetaldehyde + NAD+ + H2O <=> Indole-3-acetate + NADH + H+ | Indole-3-acetaldehyde + H2O + NAD+ <=> H+ + NADH + Indole-3-acetate | inside | 1.2.1.3 | lp_1665 | -
Dodecanoyl-[acyl-carrier protein] + NAD+ <=> trans-Dodec-2-enoyl-[acp] + NADH + H+ | NAD+ + Dodecanoyl-[acyl-carrier protein] <=> H+ + NADH + trans-Dodec-2-enoyl-[acp] | inside | 1.3.1.9 | lp_0912 or lp_1681 | -
(R)-3-Hydroxydodecanoyl-[acp] <=> trans-Dodec-2-enoyl-[acp] + H2O | (R)-3-Hydroxydodecanoyl-[acp] <=> H2O + trans-Dodec-2-enoyl-[acp] | inside | 4.2.1.59, 2.3.1.86, 2.3.1.85 | lp_1670 | -
(R)-3-Hydroxyhexanoyl-[acp] + NADP+ <=> 3-Oxohexanoyl-[acp] + NADPH + H+ | (R)-3-Hydroxyhexanoyl-[acp] + NADP+ <=> H+ + NADPH + 3-Oxohexanoyl-[acp] | inside | 1.1.1.100, 2.3.1.86, 2.3.1.85 | lp_3033 or lp_1674 or lp_3657 or lp_3500 or lp_3623 | -
UDP-N-acetyl-alpha-D-glucosamine <=> UDP-N-acetyl-D-galactosamine | UDP-N-acetyl-alpha-D-glucosamine <=> UDP-N-acetyl-D-galactosamine | inside | 5.1.3.2, 5.1.3.7 | lp_3481 or lp_0709 or lp_1200 or lp_2105 | -
ATP + NAD+ <=> ADP + NADP+ | ATP + NAD+ <=> ADP + NADP+ | inside | 2.7.1.23 | lp_2222 | -
L-Histidinol phosphate + H2O <=> L-Histidinol + Orthophosphate | H2O + L-Histidinol phosphate <=> L-Histidinol + Orthophosphate | inside | 3.1.3.15 | lp_2563 | -
L-Histidinol + NAD+ <=> L-Histidinal + NADH + H+ | L-Histidinol + NAD+ <=> H+ + NADH + L-Histidinal | inside | 1.1.1.23 | lp_2559 | -
L-Histidinal + H2O + NAD+ <=> L-Histidine + NADH + H+ | H2O + NAD+ + L-Histidinal <=> H+ + L-Histidine + NADH | inside | 1.1.1.23 | lp_2559 | -
HCO3- + H+ <=> CO2 + H2O | H+ + HCO3- <=> H2O + CO2 | inside | 4.2.1.1 | lp_2736 | -
3,4-Dihydroxyphenylethyleneglycol + NAD+ <=> 3,4-Dihydroxymandelaldehyde + NADH + H+ | 3,4-Dihydroxyphenylethyleneglycol + NAD+ <=> H+ + 3,4-Dihydroxymandelaldehyde + NADH | inside | 1.1.1.1 | lp_3054 or lp_3662 or lp_1665 | -
UDP-L-arabinose <=> UDP-L-arabinofuranose | UDP-L-arabinose <=> UDP-L-arabinofuranose | inside | 5.4.99.30, 5.4.99.9 | lp_1176 or lp_1219 | -
1D-chiro-Inositol + NAD+ <=> 1-Keto-D-chiro-inositol + NADH + H+ | NAD+ + 1D-chiro-Inositol <=> H+ + 1-Keto-D-chiro-inositol + NADH | inside | 1.1.1.369 | lp_3606 | -
5-Hydroxyferuloyl-CoA + NADPH + H+ <=> 5-Hydroxyconiferaldehyde + CoA + NADP+ | H+ + NADPH + 5-Hydroxyferuloyl-CoA <=> NADP+ + 5-Hydroxyconiferaldehyde + CoA | inside | 1.2.1.44 | lp_3098 | -
L-Rhamnose <=> L-Rhamnulose | L-Rhamnose <=> L-Rhamnulose | inside | 5.3.1.14 | lp_3593 | -
ATP + L-Rhamnulose <=> ADP + L-Rhamnulose 1-phosphate | L-Rhamnulose + ATP <=> ADP + L-Rhamnulose 1-phosphate | inside | 2.7.1.5 | lp_3595 | -
N1-(5-Phospho-alpha-D-ribosyl)-5,6-dimethylbenzimidazole + H2O <=> alpha-Ribazole + Orthophosphate | H2O + N1-(5-Phospho-alpha-D-ribosyl)-5,6-dimethylbenzimidazole <=> alpha-Ribazole + Orthophosphate | inside | 3.1.3.73 | lp_0971 | -
(3R)-3-Hydroxytetradecanoyl-[acyl-carrier protein] + NADP+ <=> 3-Oxotetradecanoyl-[acp] + NADPH + H+ | NADP+ + (3R)-3-Hydroxytetradecanoyl-[acyl-carrier protein] <=> H+ + NADPH + 3-Oxotetradecanoyl-[acp] | inside | 1.1.1.100, 2.3.1.86, 2.3.1.85 | lp_3033 or lp_1674 or lp_3657 or lp_3500 or lp_3623 | -
Sinapoyl aldehyde + CoA + NADP+ <=> Sinapoyl-CoA + NADPH + H+ | Sinapoyl aldehyde + NADP+ + CoA <=> H+ + NADPH + Sinapoyl-CoA | inside | 1.2.1.44 | lp_3098 | -
(10aS)-10,10a-Dihydrophenazine-1-carboxylate <=> 5,10-Dihydrophenazine-1-carboxylate | (10aS)-10,10a-Dihydrophenazine-1-carboxylate <=> 5,10-Dihydrophenazine-1-carboxylate | inside | - | - | -
5,10-Dihydrophenazine-1-carboxylate + Oxygen <=> Phenazine-1-carboxylate + Hydrogen peroxide | Oxygen + 5,10-Dihydrophenazine-1-carboxylate <=> Phenazine-1-carboxylate + Hydrogen peroxide | inside | - | - | -
Hexadecanoyl-[acp] + NAD+ <=> trans-Hexadec-2-enoyl-[acp] + NADH + H+ | NAD+ + Hexadecanoyl-[acp] <=> H+ + trans-Hexadec-2-enoyl-[acp] + NADH | inside | 1.3.1.9 | lp_0912 or lp_1681 | -
(3R)-3-Hydroxypalmitoyl-[acyl-carrier protein] <=> trans-Hexadec-2-enoyl-[acp] + H2O | (3R)-3-Hydroxypalmitoyl-[acyl-carrier protein] <=> H2O + trans-Hexadec-2-enoyl-[acp] | inside | 4.2.1.59, 2.3.1.86, 2.3.1.85 | lp_1670 | -
Imidazole-4-acetaldehyde + NAD+ + H2O <=> Imidazole-4-acetate + NADH + H+ | H2O + NAD+ + Imidazole-4-acetaldehyde <=> H+ + NADH + Imidazole-4-acetate | inside | 1.2.1.3 | lp_1665 | -
NAD+ + H2O <=> AMP + Nicotinamide D-ribonucleotide | H2O + NAD+ <=> AMP + Nicotinamide D-ribonucleotide | inside | 3.6.1.9, 3.6.1.22 | lp_3123 | -
ATP + Nicotinamide D-ribonucleotide <=> Diphosphate + NAD+ | ATP + Nicotinamide D-ribonucleotide <=> Diphosphate + NAD+ | inside | 2.7.7.18, 2.7.7.1 | lp_1530 | -
2 Monodehydroascorbate <=> Dehydroascorbate + Ascorbate | 2 Monodehydroascorbate <=> Ascorbate + Dehydroascorbate | inside | 1.11.1.11 | - | -
Ascorbate <=> L-xylo-Hexulonolactone | Ascorbate <=> L-xylo-Hexulonolactone | inside | 1.1.3.8 | - | -
Trypanothione + Dehydroascorbate <=> Trypanothione disulfide + Ascorbate | Trypanothione + Dehydroascorbate <=> Trypanothione disulfide + Ascorbate | inside | - | - | -
Trypanothione + Tryparedoxin disulfide <=> Trypanothione disulfide + Tryparedoxin | Trypanothione + Tryparedoxin disulfide <=> Trypanothione disulfide + Tryparedoxin | inside | - | - | -
ATP + 4-Amino-5-hydroxymethyl-2-methylpyrimidine <=> ADP + 4-Amino-2-methyl-5-(phosphooxymethyl)pyrimidine | 4-Amino-5-hydroxymethyl-2-methylpyrimidine + ATP <=> ADP + 4-Amino-2-methyl-5-(phosphooxymethyl)pyrimidine | inside | 2.7.1.49 | lp_0114 | -
ATP + 4-Amino-2-methyl-5-(phosphooxymethyl)pyrimidine <=> ADP + 4-Amino-5-hydroxymethyl-2-methylpyrimidine diphosphate | ATP + 4-Amino-2-methyl-5-(phosphooxymethyl)pyrimidine <=> ADP + 4-Amino-5-hydroxymethyl-2-methylpyrimidine diphosphate | inside | 2.7.4.7 | lp_0114 | -
Reduced FMN + NAD+ <=> FMN + NADH + H+ | NAD+ + Reduced FMN <=> H+ + NADH + FMN | inside | 1.5.1.42, 1.5.1.39, 1.5.1.36, 1.5.1.41 | lp_2733 | -
L-Dopachrome + 3,4-Dihydroxy-L-phenylalanine <=> 2-Carboxy-2,3-dihydro-5,6-dihydroxyindole + Dopaquinone | L-Dopachrome + 3,4-Dihydroxy-L-phenylalanine <=> 2-Carboxy-2,3-dihydro-5,6-dihydroxyindole + Dopaquinone | inside | - | - | -
Dopaquinone <=> 2-Carboxy-2,3-dihydro-5,6-dihydroxyindole | Dopaquinone <=> 2-Carboxy-2,3-dihydro-5,6-dihydroxyindole | inside | - | - | -
(3R)-3-Hydroxyacyl-[acyl-carrier protein] <=> trans-2,3-Dehydroacyl-[acyl-carrier protein] + H2O | (3R)-3-Hydroxyacyl-[acyl-carrier protein] <=> H2O + trans-2,3-Dehydroacyl-[acyl-carrier protein] | inside | 4.2.1.59 | lp_1670 or lp_1677 | -
ATP + Biotin <=> Diphosphate + Biotinyl-5'-AMP | Biotin + ATP <=> Diphosphate + Biotinyl-5'-AMP | inside | 6.3.4.11, 6.3.4.10, 6.3.4.15, 6.2.1.11, 6.3.4.9 | lp_0854 or lp_0337 | -
Tetrahydrobiopterin + NADP+ <=> 7,8-Dihydrobiopterin + NADPH + H+ | Tetrahydrobiopterin + NADP+ <=> H+ + NADPH + 7,8-Dihydrobiopterin | inside | 1.5.1.33, 1.5.1.3 | lp_2826 or lp_1869 | -
D-Xylose + NADP+ <=> D-Xylonolactone + NADPH + H+ | NADP+ + D-Xylose <=> H+ + NADPH + D-Xylonolactone | inside | 1.1.1.179 | lp_1136 | -
D-Glycerate + NAD+ <=> Hydroxypyruvate + NADH + H+ | D-Glycerate + NAD+ <=> H+ + NADH + Hydroxypyruvate | inside | 1.1.1.81, 1.1.1.29, 1.1.1.26 | lp_0785 | -
D-Glycerate + NADP+ <=> Hydroxypyruvate + NADPH + H+ | D-Glycerate + NADP+ <=> H+ + NADPH + Hydroxypyruvate | inside | 1.1.1.79, 1.1.1.81 | lp_0785 or lp_0785 | -
Hydrogen peroxide + 2 Glutathione <=> Glutathione disulfide + 2 H2O | Hydrogen peroxide + 2 Glutathione <=> Glutathione disulfide + 2 H2O | inside | 1.11.1.9 | lp_0220 | -
2 Glutathione + NADP+ <=> Glutathione disulfide + NADPH + H+ | NADP+ + 2 Glutathione <=> Glutathione disulfide + H+ + NADPH | inside | 1.8.1.7 | lp_3267 or lp_0369 or lp_1822 or lp_1253 | -
N-Methylmyosmine + H2O <=> Pseudooxynicotine | H2O + N-Methylmyosmine <=> Pseudooxynicotine | inside | - | - | -
P1,P4-Bis(5'-adenosyl)tetraphosphate + H2O <=> ATP + AMP | H2O + P1,P4-Bis(5'-adenosyl)tetraphosphate <=> AMP + ATP | inside | 3.6.1.61, 3.6.1.17 | lp_1454 | -
5-Hydroxyindoleacetaldehyde + NAD+ + H2O <=> 5-Hydroxyindoleacetate + H+ + NADH | H2O + NAD+ + 5-Hydroxyindoleacetaldehyde <=> 5-Hydroxyindoleacetate + H+ + NADH | inside | 1.2.1.3 | lp_1665 | -
N4-Acetylaminobutanal + NAD+ + H2O <=> 4-Acetamidobutanoate + NADH + H+ | H2O + N4-Acetylaminobutanal + NAD+ <=> H+ + 4-Acetamidobutanoate + NADH | inside | 1.2.1.3 | lp_1665 | -
Hydroxymethylbilane <=> Uroporphyrinogen I + H2O | Hydroxymethylbilane <=> H2O + Uroporphyrinogen I | inside | - | - | -
ATP + Glycerol <=> ADP + sn-Glycerol 3-phosphate | ATP + Glycerol <=> sn-Glycerol 3-phosphate + ADP | inside | 2.7.1.30 | lp_1250 or lp_0834 or lp_0370 | -
L-Arabinose <=> L-Ribulose | L-Arabinose <=> L-Ribulose | inside | 5.3.1.4 | lp_3554 | -
NAD+ + Protein N6-acetyl-L-lysine + H2O <=> Nicotinamide + Protein lysine + O-Acetyl-ADP-ribose + H+ | H2O + Protein N6-acetyl-L-lysine + NAD+ <=> O-Acetyl-ADP-ribose + H+ + Nicotinamide + Protein lysine | inside | 2.3.1.286 | lp_0449 | -
NAD+ + Histone N6-acetyl-L-lysine + H2O <=> Nicotinamide + Histone-L-lysine + O-Acetyl-ADP-ribose + H+ | H2O + Histone N6-acetyl-L-lysine + NAD+ <=> O-Acetyl-ADP-ribose + H+ + Nicotinamide + Histone-L-lysine | inside | 2.3.1.286 | lp_0449 | -
(R)-Lactaldehyde + NAD+ <=> Methylglyoxal + NADH + H+ | (R)-Lactaldehyde + NAD+ <=> H+ + Methylglyoxal + NADH | inside | 1.1.1.78, 1.1.1.79 | lp_0785 | -
L-Dopachrome <=> 5,6-Dihydroxyindole + CO2 | L-Dopachrome <=> 5,6-Dihydroxyindole + CO2 | inside | - | - | -
GTP + H2O <=> Formamidopyrimidine nucleoside triphosphate | H2O + GTP <=> Formamidopyrimidine nucleoside triphosphate | inside | 3.5.4.16 | lp_3297 | -
Fumiquinazoline C <=> Fumiquinazoline D | Fumiquinazoline C <=> Fumiquinazoline D | inside | - | - | -
(R)-Pantoate + NADP+ <=> 2-Dehydropantoate + NADPH + H+ | (R)-Pantoate + NADP+ <=> H+ + NADPH + 2-Dehydropantoate | inside | 1.1.1.169 | lp_2788 or lp_2532 | -
(8S)-3',8-Cyclo-7,8-dihydroguanosine 5'-triphosphate + H2O <=> Precursor Z + Diphosphate | H2O + (8S)-3',8-Cyclo-7,8-dihydroguanosine 5'-triphosphate <=> Diphosphate + Precursor Z | inside | 4.6.1.17 | lp_1492 | -
ATP + H2O <=> ADP + Orthophosphate | H2O + ATP <=> ADP + Orthophosphate | inside | 3.6.1.8, 3.6.1.5, 3.6.1.15 | lp_3382 | -
UDP-L-Ara4FN + di-trans,poly-cis-Undecaprenyl phosphate <=> Undecaprenyl phosphate alpha-L-Ara4FN + UDP | di-trans,poly-cis-Undecaprenyl phosphate + UDP-L-Ara4FN <=> Undecaprenyl phosphate alpha-L-Ara4FN + UDP | inside | 2.4.2.53 | lp_1430 | -
(3R)-3-Hydroxyacyl-[acyl-carrier protein] + NADP+ <=> 3-Oxoacyl-[acyl-carrier protein] + NADPH + H+ | NADP+ + (3R)-3-Hydroxyacyl-[acyl-carrier protein] <=> H+ + NADPH + 3-Oxoacyl-[acyl-carrier protein] | inside | 1.1.1.100 | lp_0060 | -
ATP + GTP <=> AMP + Guanosine 3'-diphosphate 5'-triphosphate | ATP + GTP <=> AMP + Guanosine 3'-diphosphate 5'-triphosphate | inside | 2.7.6.5 | lp_0293 or lp_1987 or lp_2223 | -
Guanosine 3'-diphosphate 5'-triphosphate + H2O <=> Guanosine 3',5'-bis(diphosphate) + Orthophosphate | H2O + Guanosine 3'-diphosphate 5'-triphosphate <=> Guanosine 3',5'-bis(diphosphate) + Orthophosphate | inside | 3.6.1.40, 3.6.1.11 | lp_0841 or lp_0446 | -
ATP + Deoxyguanosine <=> ADP + dGMP | ATP + Deoxyguanosine <=> dGMP + ADP | inside | 2.7.1.113 | lp_1329 or lp_1011 | -
Chloroacetaldehyde + NAD+ + H2O <=> Chloroacetic acid + NADH + H+ | H2O + NAD+ + Chloroacetaldehyde <=> H+ + NADH + Chloroacetic acid | inside | 1.2.1.3 | lp_1665 | -
Chloroacetic acid + H2O <=> Glycolate + Hydrochloric acid | H2O + Chloroacetic acid <=> Glycolate + Hydrochloric acid | inside | 3.8.1.3, 3.8.1.2 | lp_2835 | -
2-Phosphoglycolate + H2O <=> Glycolate + Orthophosphate | H2O + 2-Phosphoglycolate <=> Glycolate + Orthophosphate | inside | 3.1.3.18 | lp_3544 or lp_0872 | -
1,2,4-Trichlorobenzene + Hydrochloric acid <=> 1,3,4,6-Tetrachloro-1,4-cyclohexadiene | Hydrochloric acid + 1,2,4-Trichlorobenzene <=> 1,3,4,6-Tetrachloro-1,4-cyclohexadiene | inside | - | - | -
Fe-coproporphyrin III + 2 H+ <=> Coproporphyrin III + Fe2+ | 2 H+ + Fe-coproporphyrin III <=> Coproporphyrin III + Fe2+ | inside | 4.99.1.9 | lp_1296 | -
L-Proline + NADP+ <=> (S)-1-Pyrroline-5-carboxylate + NADPH + H+ | NADP+ + L-Proline <=> H+ + NADPH + (S)-1-Pyrroline-5-carboxylate | inside | 1.5.1.2 | lp_0561 | -
L-Proline + NAD+ <=> (S)-1-Pyrroline-5-carboxylate + NADH + H+ | NAD+ + L-Proline <=> H+ + NADH + (S)-1-Pyrroline-5-carboxylate | inside | 1.5.1.2 | lp_0561 | -
2',3'-Cyclic GMP + H2O <=> Guanosine 3'-phosphate | H2O + 2',3'-Cyclic GMP <=> Guanosine 3'-phosphate | inside | 3.1.4.16 | lp_3400 | -
Guanosine 3'-phosphate + H2O <=> Guanosine + Orthophosphate | H2O + Guanosine 3'-phosphate <=> Guanosine + Orthophosphate | inside | 3.1.3.6 | lp_3400 | -
9alpha-Hydroxyandrosta-1,4-diene-3,17-dione <=> 3-Hydroxy-9,10-secoandrosta-1,3,5(10)-triene-9,17-dione | 9alpha-Hydroxyandrosta-1,4-diene-3,17-dione <=> 3-Hydroxy-9,10-secoandrosta-1,3,5(10)-triene-9,17-dione | inside | - | - | -
3alpha-Hydroxy-3,5-dihydromonacolin L acid <=> Monacolin L acid + H2O | 3alpha-Hydroxy-3,5-dihydromonacolin L acid <=> H2O + Monacolin L acid | inside | 1.14.14.124 | - | -
Adenylated molybdopterin + Molybdate <=> Molybdoenzyme molybdenum cofactor + AMP + H2O | Adenylated molybdopterin + Molybdate <=> Molybdoenzyme molybdenum cofactor + H2O + AMP | inside | 2.10.1.1 | lp_1494 | -
Retinol + NAD+ <=> Retinal + NADH + H+ | NAD+ + Retinol <=> H+ + Retinal + NADH | inside | 1.1.1.105, 1.1.1.1 | lp_3054 or lp_3662 or lp_1665 | -
(R)-3-Hydroxydodecanoyl-[acp] + NADP+ <=> 3-Oxododecanoyl-[acp] + NADPH + H+ | NADP+ + (R)-3-Hydroxydodecanoyl-[acp] <=> 3-Oxododecanoyl-[acp] + H+ + NADPH | inside | 1.1.1.100, 2.3.1.86, 2.3.1.85 | lp_3033 or lp_1674 or lp_3657 or lp_3500 or lp_3623 | -
(S)-Lactate <=> (R)-Lactate | (S)-Lactate <=> (R)-Lactate | inside | 5.1.2.1 | lp_0104 | -
(R)-Lactate + N-Acetyl-D-glucosamine 6-phosphate <=> N-Acetylmuramic acid 6-phosphate + H2O | (R)-Lactate + N-Acetyl-D-glucosamine 6-phosphate <=> N-Acetylmuramic acid 6-phosphate + H2O | inside | 4.2.1.126 | lp_3523 or lp_3508 | -
ATP + Pyridoxine <=> ADP + Pyridoxine phosphate | ATP + Pyridoxine <=> ADP + Pyridoxine phosphate | inside | 2.7.1.35 | lp_0863 | -
2-Hydroxy-1,4-benzoquinone + NADH + H+ <=> Benzene-1,2,4-triol + NAD+ | 2-Hydroxy-1,4-benzoquinone + H+ + NADH <=> Benzene-1,2,4-triol + NAD+ | inside | 1.6.5.7 | lp_0244 | -
N-Acetyl-D-glucosamine 6-phosphate <=> N-Acetyl-D-mannosamine 6-phosphate | N-Acetyl-D-glucosamine 6-phosphate <=> N-Acetyl-D-mannosamine 6-phosphate | inside | 5.1.3.9 | lp_3571 | -
3-Ketoglutaryl-[acp] methyl ester + NADPH + H+ <=> 3-Hydroxyglutaryl-[acp] methyl ester + NADP+ | H+ + 3-Ketoglutaryl-[acp] methyl ester + NADPH <=> NADP+ + 3-Hydroxyglutaryl-[acp] methyl ester | inside | 1.1.1.100 | lp_3033 or lp_1674 or lp_3657 or lp_3500 or lp_3623 | -
3-Hydroxyglutaryl-[acp] methyl ester <=> Enoylglutaryl-[acp] methyl ester + H2O | 3-Hydroxyglutaryl-[acp] methyl ester <=> H2O + Enoylglutaryl-[acp] methyl ester | inside | 4.2.1.59 | lp_1670 | -
ATP + Pantetheine 4'-phosphate <=> Diphosphate + Dephospho-CoA | Pantetheine 4'-phosphate + ATP <=> Diphosphate + Dephospho-CoA | inside | 2.7.7.3 | lp_2133 | -
ATP + Dephospho-CoA <=> ADP + CoA | ATP + Dephospho-CoA <=> ADP + CoA | inside | 2.7.1.24 | lp_1510 | -
Hydroxyproline + NAD+ <=> L-1-Pyrroline-3-hydroxy-5-carboxylate + NADH + H+ | NAD+ + Hydroxyproline <=> H+ + L-1-Pyrroline-3-hydroxy-5-carboxylate + NADH | inside | 1.5.1.2 | lp_0561 | -
Hydroxyproline + NADP+ <=> L-1-Pyrroline-3-hydroxy-5-carboxylate + NADPH + H+ | NADP+ + Hydroxyproline <=> H+ + L-1-Pyrroline-3-hydroxy-5-carboxylate + NADPH | inside | 1.5.1.2 | lp_0561 | -
Carbamate <=> Ammonia + CO2 | Carbamate <=> Ammonia + CO2 | inside | 4.2.1.104, 3.5.1.110 | - | -
ATP + Sulfate <=> Diphosphate + Adenylyl sulfate | ATP + Sulfate <=> Diphosphate + Adenylyl sulfate | inside | 2.7.7.4 | lp_1378 | -
3'-Phosphoadenylyl sulfate + H2O <=> Adenylyl sulfate + Orthophosphate | H2O + 3'-Phosphoadenylyl sulfate <=> Orthophosphate + Adenylyl sulfate | inside | 3.1.3.7 | lp_2279 or lp_1380 | -
ATP + Adenylyl sulfate <=> ADP + 3'-Phosphoadenylyl sulfate | ATP + Adenylyl sulfate <=> ADP + 3'-Phosphoadenylyl sulfate | inside | 2.7.1.25 | lp_1379 | -
D-Allose 6-phosphate <=> D-Allulose 6-phosphate | D-Allose 6-phosphate <=> D-Allulose 6-phosphate | inside | 5.3.1.6 | lp_0602 or lp_0354 | -
ATP + 5-(2-Hydroxyethyl)-4-methylthiazole <=> ADP + 4-Methyl-5-(2-phosphooxyethyl)thiazole | 5-(2-Hydroxyethyl)-4-methylthiazole + ATP <=> 4-Methyl-5-(2-phosphooxyethyl)thiazole + ADP | inside | 2.7.1.50 | lp_0113 | -
Chitobiose + H2O <=> 2 N-Acetyl-D-glucosamine | H2O + Chitobiose <=> 2 N-Acetyl-D-glucosamine | inside | 3.2.1.52 | lp_3645 | -
ATP + AMP <=> 2 ADP | AMP + ATP <=> 2 ADP | inside | 2.7.4.3 | lp_1058 | -
2-Oxoadipate + CoA + NAD+ <=> Glutaryl-CoA + CO2 + NADH + H+ | NAD+ + 2-Oxoadipate + CoA <=> H+ + NADH + Glutaryl-CoA + CO2 | inside | 1.2.4.2, 2.3.1.61, 1.8.1.4 | lp_2151 | -
(3R)-3-Hydroxypalmitoyl-[acyl-carrier protein] + NADP+ <=> 3-Oxohexadecanoyl-[acp] + NADPH + H+ | NADP+ + (3R)-3-Hydroxypalmitoyl-[acyl-carrier protein] <=> 3-Oxohexadecanoyl-[acp] + H+ + NADPH | inside | 1.1.1.100, 2.3.1.86, 2.3.1.85 | lp_3033 or lp_1674 or lp_3657 or lp_3500 or lp_3623 | -
D-Glucuronolactone + NAD+ + 2 H2O <=> D-Glucarate + NADH + H+ | D-Glucuronolactone + 2 H2O + NAD+ <=> H+ + NADH + D-Glucarate | inside | 1.2.1.3 | lp_1665 | -
FADH2 + NAD+ <=> FAD + NADH + H+ | NAD+ + FADH2 <=> H+ + FAD + NADH | inside | 1.5.1.45, 1.5.1.36, 1.5.1.37 | lp_2733 | -
ATP + Folinic acid + H+ <=> ADP + Orthophosphate + 5,10-Methenyltetrahydrofolate | H+ + Folinic acid + ATP <=> 5,10-Methenyltetrahydrofolate + ADP + Orthophosphate | inside | 6.3.3.2 | lp_1570 | -
ATP + Shikimate <=> ADP + Shikimate 3-phosphate | Shikimate + ATP <=> ADP + Shikimate 3-phosphate | inside | 2.7.1.71 | lp_2033 | -
N-(5-Phospho-D-ribosyl)anthranilate <=> 1-(2-Carboxyphenylamino)-1-deoxy-D-ribulose 5-phosphate | N-(5-Phospho-D-ribosyl)anthranilate <=> 1-(2-Carboxyphenylamino)-1-deoxy-D-ribulose 5-phosphate | inside | 5.3.1.24 | lp_1656 or lp_2556 | -
1-(2-Carboxyphenylamino)-1-deoxy-D-ribulose 5-phosphate <=> Indoleglycerol phosphate + CO2 + H2O | 1-(2-Carboxyphenylamino)-1-deoxy-D-ribulose 5-phosphate <=> H2O + Indoleglycerol phosphate + CO2 | inside | 4.1.1.48 | lp_1655 | -
1-Carboxybiuret <=> Biuret + CO2 | 1-Carboxybiuret <=> CO2 + Biuret | inside | - | - | -
ATP + 1,2-Diacyl-sn-glycerol <=> ADP + Phosphatidate | ATP + 1,2-Diacyl-sn-glycerol <=> ADP + Phosphatidate | inside | 2.7.1.107 | lp_1968 or lp_1150 | -
2',3'-Cyclic AMP + H2O <=> 3'-AMP | H2O + 2',3'-Cyclic AMP <=> 3'-AMP | inside | 3.1.4.16 | lp_3400 | -
3'-AMP + H2O <=> Adenosine + Orthophosphate | H2O + 3'-AMP <=> Adenosine + Orthophosphate | inside | 3.1.3.6 | lp_3400 | -
2 3-Hydroxyanthranilate + 4 Oxygen <=> Cinnavalininate + 2 Superoxide + 2 Hydrogen peroxide + 2 H+ | 4 Oxygen + 2 3-Hydroxyanthranilate <=> 2 H+ + 2 Superoxide + Cinnavalininate + 2 Hydrogen peroxide | inside | 1.11.1.21, 1.11.1.6 | lp_3578 | -
ATP + (R)-Lipoate <=> Diphosphate + Lipoyl-AMP | ATP + (R)-Lipoate <=> Diphosphate + Lipoyl-AMP | inside | 6.3.1.20 | lp_2734 or lp_2643 | -
ATP + Deamino-NAD+ + Ammonia <=> AMP + Diphosphate + NAD+ | Ammonia + ATP + Deamino-NAD+ <=> Diphosphate + AMP + NAD+ | inside | 6.3.1.5, 6.3.5.1 | lp_0566 | -
ATP + Nicotinate D-ribonucleotide <=> Diphosphate + Deamino-NAD+ | ATP + Nicotinate D-ribonucleotide <=> Diphosphate + Deamino-NAD+ | inside | 2.7.7.18, 2.7.7.1 | lp_1530 | -
Deamino-NAD+ + H2O <=> AMP + Nicotinate D-ribonucleotide | H2O + Deamino-NAD+ <=> AMP + Nicotinate D-ribonucleotide | inside | 3.6.1.9, 3.6.1.22 | lp_3123 | -